Propanoate metabolism in Mesorhizobium loti MAFF303099
Subsystem of AGORA 1.03 Mesorhizobium loti MAFF303099, a genome-scale metabolic model of Mesorhizobium loti MAFF303099. It holds 13 reactions and 27 genes.

1. 2-Hydroxybutyrate:NAD+ Oxidoreductase (2HBO), EC 1.1.1.27
   2-Hydroxybutyrate + NAD+ <=> 2-Oxobutanoate + H+ + NADH  (cytosol)
   Genes: g.571.peg.2750 or g.571.peg.4907 or g.571.peg.1109

2. Acetoacetyl Coenzyme A:Acetate Coa-Transferase (AACOAT), EC 6.2.1.16
   acetoacetate + ATP + CoA => Acetoacetyl-CoA + AMP + Diphosphate  (cytosol)
   Genes: g.571.peg.4820 or (unknown gene and (g.571.peg.4490 or g.571.peg.3611 or g.571.peg.5655 or g.571.peg.3165 or g.571.peg.24 or g.571.peg.4806 or g.571.peg.4080 or g.571.peg.2418 or g.571.peg.4886 or g.571.peg.6577))

3. 2-Hydroxybutane-1,2,4-tricarboxylate hydro-lyase (MCITD2)
   Homocitrate <=> H2O + cis-Homoaconitate (iAF692)  (cytosol)
   Genes: g.571.peg.187

4. Methylmalonyl-CoA mutase (MMM2r)
   Succinyl-CoA <=> (R)-methylmalonyl-CoA(5-)  (cytosol)
   Genes: g.571.peg.5359

5. methylmalonyl-CoA epimerase (MME), EC 5.1.99.1
   (R)-methylmalonyl-CoA(5-) <=> (S)-methylmalonyl-CoA(5-)  (cytosol)
   Genes: g.571.peg.263 or g.571.peg.6240

6. (S)-Methylmalonyl-CoA hydrolase (MMCOAH)
   H2O + (S)-methylmalonyl-CoA(5-) => Methylmalonate + CoA + H+  (cytosol)
   Genes: g.571.peg.1387

7. S 2 Methyl 3 oxopropanoyl CoA pyruvate carboxyltransferase (PYRCT)
   (S)-methylmalonyl-CoA(5-) + pyruvate <=> Oxaloacetate + Propanoyl-CoA  (cytosol)
   Genes: g.571.peg.4980

8. Malonyl CoA pyruvate carboxytransferase (MALCOAPYRCT)
   Malonyl-CoA + pyruvate <=> Acetyl-CoA + Oxaloacetate  (cytosol)
   Genes: g.571.peg.4980

9. 2-Methylcitrate Synthase (MCITS), EC 2.3.3.5
   H2O + Oxaloacetate + Propanoyl-CoA => 2-methylcitrate(3-) + CoA + H+  (cytosol)
   Genes: g.571.peg.2282

10. Propionyl-CoA carboxylase (PPCOAC), EC 6.4.1.3
   ATP + Bicarbonate + Propanoyl-CoA => ADP + H+ + (S)-methylmalonyl-CoA(5-) + phosphate  (cytosol)
   Genes: g.571.peg.1736

11. 3-Oxopropanoate:NADP+ oxidoreductase (decarboxylating, CoA-acetylating) (MMSAD5)
   CoA + 3-oxopropanoate + NADP+ <=> H+ + Malonyl-CoA + NADPH  (cytosol)
   Genes: g.571.peg.2693

12. Propionate kinase (PPAKr), EC 2.7.2.15
   ADP + Propanoyl phosphate <=> ATP + propionate  (cytosol)
   Genes: g.571.peg.4582

13. Acetate Coenzyme A Ligase (ADP-Forming) (ACCOAL), EC 6.2.1.13
   ATP + CoA + propionate => ADP + phosphate + Propanoyl-CoA  (cytosol)
   Genes: (g.571.peg.2302 or g.571.peg.4885 or g.571.peg.3721) and unknown gene

Genes: g.571.peg.2750, g.571.peg.4907, g.571.peg.1109, g.571.peg.4820, g.571.peg.4490, g.571.peg.3611, g.571.peg.5655, g.571.peg.3165, g.571.peg.24, g.571.peg.4806, g.571.peg.4080, g.571.peg.2418, g.571.peg.4886, g.571.peg.6577, g.571.peg.2302, g.571.peg.4885, g.571.peg.3721, g.571.peg.4980, g.571.peg.187, g.571.peg.2282, g.571.peg.1387, g.571.peg.263, g.571.peg.6240, g.571.peg.5359, g.571.peg.2693, g.571.peg.4582, g.571.peg.1736